One subsystem of 203.100 (emmamglass/ProbioticsAndWomensHealth), a genome-scale metabolic model of Campylobacter rectus: 17 reactions and 18 genes.
The model file names no subsystems; reactions are grouped by the subsystem or pathway that their identifiers have in BiGG, VMH, KEGG or MetaCyc, so a group may be only a fragment of its pathway.
The model names genes by KEGG entries, such as fls:GLV81_17580. These are probably homologs, not this organism's own genes.

1. chitobiose N-acetylglucosaminohydrolase, EC 3.2.1.52
   Chitobiose + H2O <=> 2 N-Acetyl-beta-D-glucosamine  (cytosol)
   Genes: fls:GLV81_17580 or crx:CRECT_1366 or aak:AA2016_0161

2. Phosphoglucosamine Mutase, EC 5.4.2.10
   D-Glucosamine phosphate <=> D-Glucosamine1-phosphate  (cytosol)
   Genes: crx:CRECT_2314

3. Glucosamine-1-Phosphate N-Acetyltransferase, EC 2.3.1.157
   D-Glucosamine1-phosphate + Acetyl-CoA => CoA + H+ + N-Acetyl-D-glucosamine1-phosphate  (cytosol)
   Genes: crx:CRECT_0838

4. Udp-N-Acetylglucosamine Diphosphorylase, EC 2.7.7.23
   UTP + N-Acetyl-D-glucosamine1-phosphate <=> PPi + UDP-N-acetylglucosamine  (cytosol)
   Genes: crx:CRECT_0838

5. Udp-N-Acetylglucosamine Hydro-Lyase (Inverting; Udp-2-Acetamido-2,6-Dideoxy-Beta-L-Arabino-Hexos-4-Ulose-Forming), EC 4.2.1.115
   UDP-N-acetylglucosamine => UDP-2-acetamido-2,6-dideoxy-beta-L-arabino-4-hexulose + H2O  (cytosol)
   Genes: gah:GAH_01467 or crx:CRECT_0235

6. Udp-4-Amino-4,6-Dideoxy-N-Acetyl-Beta-L-Altrosamine:2-Oxoglutarate Aminotransferase, EC 2.6.1.92
   UDP-2-acetamido-4-amino-2,4,6-trideoxy-beta-L-altrose + 2-Oxoglutarate <=> L-Glutamate + UDP-2-acetamido-2,6-dideoxy-beta-L-arabino-4-hexulose  (cytosol)
   Genes: crx:CRECT_0234

7. rxn07474, EC 2.6.1.87, 2.6.1.92
   UDP-L-Ara4O + L-Glutamate <=> UDP-L-Ara4N + 2-Oxoglutarate  (cytosol)
   Genes: nsa:Nitsa_0395 or hpak:JT17_03390

8. Phosphoenolpyruvate:Udp-N-Acetyl-D-Glucosamine 1-Carboxyvinyl-Transferase, EC 2.5.1.7
   UDP-N-acetylglucosamine + Phosphoenolpyruvate => UDP-N-acetylglucosamine enolpyruvate + Phosphate  (cytosol)
   Genes: crx:CRECT_1124

9. UDP-N-acetylmuramate:NADP+ oxidoreductase, EC 1.1.1.158, 1.3.1.98
   NADP + UDP-MurNAc <=> NADPH + H+ + UDP-N-acetylglucosamine enolpyruvate  (cytosol)
   Genes: crx:CRECT_0182

10. UDP-N-acetylmuramate:NADP+ oxidoreductase, EC 1.1.1.158, 1.3.1.98
   UDP-MurNAc + NAD <=> NADH + H+ + UDP-N-acetylglucosamine enolpyruvate  (cytosol)
   Genes: crx:CRECT_0182

11. UDP-N-acetyl-D-glucosamine 2-epimerase, EC 5.1.3.14
   UDP-N-acetylglucosamine <=> UDP-N-acetyl-D-mannosamine  (cytosol)

12. Glucosamine-Phosphate N-Acetyltransferase, EC 2.3.1.4
   Acetyl-CoA + D-Glucosamine phosphate => N-Acetyl-D-glucosamine 6-phosphate + CoA + H+  (cytosol)
   Genes: nox:C5F49_02950

13. rxn04703, EC 1.1.1.-
   UDP-N-acetyl-D-galactosamine + H2O + 2 NAD <=> UDP-N-acetyl-D-galactosaminuronic acid + 2 NADH + 3 H+  (cytosol)
   Genes: crx:CRECT_1682

14. acetyl-CoA:UDP-4-amino-4,6-dideoxy-N-acetyl-beta-L-altrosamine 4-N-acetyltransferase, EC 2.3.1.-, 2.3.1.202
   Acetyl-CoA + UDP-2-acetamido-4-amino-2,4,6-trideoxy-beta-L-altrose => CoA + H+ + UDP-2,4-bis(acetamido)-2,4,6-trideoxy-beta-L-altropyranose  (cytosol)
   Genes: crx:CRECT_0229

15. UDP-2,4-bis(acetamido)-2,4,6-trideoxy-beta-L-altropyranose hydrolase, EC 3.6.1.57
   UDP-2,4-bis(acetamido)-2,4,6-trideoxy-beta-L-altropyranose + H2O <=> 2,4-Bis(acetamido)-2,4,6-trideoxy-beta-L-altropyranose + UDP  (cytosol)
   Genes: crx:CRECT_0230

16. phosphoenolpyruvate:2,4-bis(acetylamino)-2,4,6-trideoxy-beta-L-altropyranose transferase (phosphate-hydrolysing, 2,7-acetylamino-transfering, 2-carboxy-2-oxoethyl-forming), EC 2.5.1.97
   H2O + Phosphoenolpyruvate + 2,4-Bis(acetamido)-2,4,6-trideoxy-beta-L-altropyranose => 5,7-Bis(acetylamino)-3,5,7,9-tetradeoxy-L-glycero-alpha-L-manno-2-nonulopyranosonic acid + Phosphate  (cytosol)
   Genes: crx:CRECT_0228

17. CTP:pseudaminate cytidylyltransferase, EC 2.7.7.81
   5,7-Bis(acetylamino)-3,5,7,9-tetradeoxy-L-glycero-alpha-L-manno-2-nonulopyranosonic acid + CTP => CMP-5,7-diacetamido-3,5,7,9-tetradeoxy-L-glycero-alpha-L-manno-non-2-ulopyranosonate + PPi + H+  (cytosol)
   Genes: crx:CRECT_0233

Genes: gah:GAH_01467, crx:CRECT_0235, crx:CRECT_0838, nsa:Nitsa_0395, hpak:JT17_03390, crx:CRECT_0233, crx:CRECT_1124, fls:GLV81_17580, crx:CRECT_1366, aak:AA2016_0161, crx:CRECT_2314, crx:CRECT_0234, crx:CRECT_0230, nox:C5F49_02950, crx:CRECT_1682, crx:CRECT_0228, crx:CRECT_0229, crx:CRECT_0182

Subsystem: Amino sugar and nucleotide sugar metabolism